Thiamine metabolism in Paraglaciecola sp. T6c
Subsystem of KBase model GCF_000014225.1, a genome-scale metabolic model of Paraglaciecola sp. T6c. It holds 6 reactions and 4 genes.
The model file names no subsystems; reactions are grouped by the subsystem or pathway that their identifiers have in BiGG, VMH, KEGG or MetaCyc, so a group may be only a fragment of its pathway.

1. ATP:4-amino-5-hydroxymethyl-2-methylpyrimidine 5-phosphotransferase, EC 2.7.1.49
   ATP + Toxopyrimidine <-> ADP + H+ + 4-Amino-5-phosphomethyl-2-methylpyrimidine  (cytosol)
   Genes: PATL_RS22235

2. ATP:4-amino-2-methyl-5-phosphomethylpyrimidine phosphotransferase, EC 2.7.4.7
   ATP + H+ + 4-Amino-5-phosphomethyl-2-methylpyrimidine <-> ADP + 4-Amino-2-methyl-5-diphosphomethylpyrimidine  (cytosol)
   Genes: PATL_RS22235

3. 2-methyl-4-amino-5-hydroxymethylpyrimidine-diphosphate:4-methyl-5-(2-phosphoethyl)-thiazole 2-methyl-4-aminopyridine-5-methenyltransferase, EC 2.5.1.3
   4-Methyl-5--2-phosphoethyl-thiazole + 4-Amino-2-methyl-5-diphosphomethylpyrimidine <-> PPi + Thiamine phosphate  (cytosol)
   Genes: PATL_RS22235

4. ATP:thiamin-phosphate phosphotransferase, EC 2.7.4.16
   ATP + H+ + Thiamine phosphate <-> ADP + TPP  (cytosol)
   Genes: PATL_RS06700

5. glycine oxidase, EC 1.4.3.19
   Glycine -> 3 H+ + Iminoglycine  (cytosol)
   Genes: PATL_RS09850

6. 1-Deoxy-D-xylulose-5-phosphate pyruvate-lyase (carboxylating), EC 2.2.1.7
   Pyruvate + H+ + Glyceraldehyde3-phosphate -> CO2 + 1-deoxy-D-xylulose5-phosphate  (cytosol)
   Genes: PATL_RS06715

Genes: PATL_RS22235, PATL_RS09850, PATL_RS06715, PATL_RS06700